Pathway: Metabolic pathways - Streptomyces xanthii (part 7 of 10)
KEGG pathway sxn01100
Organism: Streptomyces xanthii (Prokaryotes > Bacteria > Actinomycetota > Streptomyces)
Projected from a reference pathway through KEGG orthologs, so not all of it need apply to this organism.

## Further reactions
  D-Ribose 5-phosphate + D-Glyceraldehyde 3-phosphate + L-Glutamine <=> Pyridoxal phosphate. D-Ribose 5-phosphate + D-Glyceraldehyde 3-phosphate + L-Glutamine <=> Pyridoxal phosphate + L-Glutamate + 3 H2O + Orthophosphate (R10089, EC 4.3.3.6). Catalysed by pyridoxal 5'-phosphate synthase pdxS subunit: pdxS (IAG42_29520); pyridoxal 5'-phosphate synthase pdxT subunit: pdxT (IAG42_29525).
  2-Oxoadipate <=> Glutaryl-CoA. 2-Oxoadipate + CoA + NAD+ <=> Glutaryl-CoA + CO2 + NADH + H+ (R01933, EC 1.2.1.-). Catalysed by dihydrolipoyl dehydrogenase: lpdA.
  3-Dehydroshikimate <=> 3,4-Dihydroxybenzoate. 3-Dehydroshikimate <=> 3,4-Dihydroxybenzoate + H2O (R01627, EC 4.2.1.118). Catalysed by 3-dehydroshikimate dehydratase: IAG42_35025.
  Cadaverine <=> N-Hydroxycadaverine. Cadaverine + FADH2 + Oxygen <=> N-Hydroxycadaverine + FAD + H2O (R13598, EC 1.14.13.-). Catalysed by putrescine/cadaverine/1,3-diaminopropane N-hydroxylase: IAG42_22695, IAG42_26765.
  Malonyl-[acyl-carrier protein] + Hexadecanoyl-[acp] <=> 3-Oxostearoyl-[acp]. Hexadecanoyl-[acp] + Malonyl-[acyl-carrier protein] <=> 3-Oxostearoyl-[acp] + Acyl-carrier protein + CO2 (R07762, EC 2.3.1.179). Catalysed by 3-oxoacyl-[acyl-carrier-protein] synthase II: IAG42_06920, IAG42_24575.
  3-Oxostearoyl-[acp] <=> (3R)-3-Hydroxyoctadecanoyl-[acyl-carrier protein]. 3-Oxostearoyl-[acp] + NADPH + H+ <=> (3R)-3-Hydroxyoctadecanoyl-[acyl-carrier protein] + NADP+ (R07763, EC 1.1.1.100). Catalysed by 3-oxoacyl-[acyl-carrier protein] reductase: IAG42_06815, IAG42_08900, IAG42_14875, IAG42_26560, IAG42_27645, fabG, IAG42_30590, IAG42_32460.
  Retinol <=> Retinal. Retinol + NAD+ <=> Retinal + NADH + H+ (R02124, EC 1.1.1.1). Catalysed by S-(hydroxymethyl)glutathione dehydrogenase / alcohol dehydrogenase: IAG42_25120; alcohol dehydrogenase, propanol-preferring: IAG42_01820, IAG42_31455.
  CoA <=> Acyl-carrier protein. CoA + Apo-[acyl-carrier protein] <=> Adenosine 3',5'-bisphosphate + Acyl-carrier protein (R01625, EC 2.7.8.7, 2.7.8.-). Catalysed by holo-[acyl-carrier protein] synthase: IAG42_14075; 4'-phosphopantetheinyl transferase: IAG42_22345, IAG42_36360, IAG42_36445.
  Hexadecanoyl-[acp] <=> Hexadecenoyl-[acyl-carrier protein]. Hexadecanoyl-[acp] + 2 Reduced ferredoxin + Oxygen + 2 H+ <=> Hexadecenoyl-[acyl-carrier protein] + 2 Oxidized ferredoxin + 2 H2O (R08161, EC 1.14.19.2). Catalysed by acyl-[acyl-carrier protein] desaturase: IAG42_05545.
  Acetyl-CoA <=> Malonyl-CoA. Malonyl-CoA <=> Acetyl-CoA + CO2 (R00233, EC 4.1.1.9). Catalysed by malonyl-CoA decarboxylase: IAG42_03210.
  Acetoacetyl-CoA <=> Acetoacetate. ATP + Acetoacetate + CoA <=> AMP + Diphosphate + Acetoacetyl-CoA (R01357, EC 6.2.1.16). Catalysed by acetoacetyl-CoA synthetase: IAG42_02400, IAG42_30135.
  Acetoacetyl-CoA <=> (S)-3-Hydroxybutanoyl-CoA. (S)-3-Hydroxybutanoyl-CoA + NADP+ <=> Acetoacetyl-CoA + NADPH + H+ (R01976, EC 1.1.1.157). Catalysed by 3-hydroxybutyryl-CoA dehydrogenase: IAG42_06385, IAG42_10985, IAG42_18065, IAG42_29150.
  (S)-3-Hydroxybutanoyl-CoA <=> (R)-3-Hydroxybutanoyl-CoA (R03276, EC 5.1.2.3). Catalysed by 3-hydroxyacyl-CoA dehydrogenase / enoyl-CoA hydratase / 3-hydroxybutyryl-CoA epimerase: IAG42_05495.
  Butanoyl-CoA <=> Crotonoyl-CoA. Butanoyl-CoA + NADP+ <=> Crotonoyl-CoA + NADPH + H+ (R09738, EC 1.3.1.86). Catalysed by crotonyl-CoA reductase: ccrA (IAG42_06400).
  Crotonoyl-CoA <=> Butanoyl-CoA. Butanoyl-CoA + NAD+ <=> Crotonoyl-CoA + NADH + H+ (R01171, EC 1.3.1.44). Catalysed by enoyl-[acyl-carrier protein] reductase / trans-2-enoyl-CoA reductase (NAD+): fabV.
  3-Oxopropanoate <=> beta-Alanine. beta-Alanine + 2-Oxoglutarate <=> 3-Oxopropanoate + L-Glutamate (R00908, EC 2.6.1.19, 2.6.1.55). Catalysed by 4-aminobutyrate aminotransferase: IAG42_04870, IAG42_06560; 4-aminobutyrate aminotransferase / (S)-3-amino-2-methylpropionate transaminase / 5-aminovalerate transaminase: gabT; taurine---2-oxoglutarate transaminase: IAG42_18880.
  Propanoyl-CoA <=> Propanoyl phosphate. Propanoyl-CoA + Orthophosphate <=> Propanoyl phosphate + CoA (R00921, EC 2.3.1.8). Catalysed by phosphate acetyltransferase: pta.
  Methylmalonate <=> (R)-Methylmalonyl-CoA. Methylmalonate + CoA + ATP <=> (R)-Methylmalonyl-CoA + AMP + Diphosphate (R03383, EC 6.2.1.-). Catalysed by malonyl-CoA/methylmalonyl-CoA synthetase: IAG42_03205.
  Propanoyl-CoA <=> 2-Methylacetoacetyl-CoA. Propanoyl-CoA + Acetyl-CoA <=> CoA + 2-Methylacetoacetyl-CoA (R00927, EC 2.3.1.16). Catalysed by acetyl-CoA acyltransferase: IAG42_08060, IAG42_25075, IAG42_30465.
  Propanoyl-CoA <=> Enzyme N6-(S-propyldihydrolipoyl)lysine. Propanoyl-CoA + Enzyme N6-(dihydrolipoyl)lysine <=> CoA + Enzyme N6-(S-propyldihydrolipoyl)lysine (R10998, EC 2.3.1.168). Catalysed by 2-oxoisovalerate dehydrogenase E2 component (dihydrolipoyl transacylase): IAG42_18090, IAG42_18165.
  2-Chloro-3-oxoadipate <=> 2,5-Dichloro-4-oxohex-2-enedioate. 2,5-Dichloro-4-oxohex-2-enedioate + 2 NADH + 2 H+ <=> 2-Chloro-3-oxoadipate + Hydrochloric acid + 2 NAD+ (R06848, EC 1.3.1.32). Catalysed by maleylacetate reductase: IAG42_02975.
  2,5-Dichloro-4-oxohex-2-enedioate <=> 2,5-Dichloro-carboxymethylenebut-2-en-4-olide. 2,5-Dichloro-carboxymethylenebut-2-en-4-olide + H2O <=> 2,5-Dichloro-4-oxohex-2-enedioate (R06835, EC 3.1.1.45). Catalysed by carboxymethylenebutenolidase: IAG42_16030, IAG42_24070, IAG42_32020.
  L-Glutamate <=> L-Glutamine. L-Glutamine + H2O <=> L-Glutamate + Ammonia (R00256, EC 3.5.1.2, 6.3.5.5). Catalysed by glutaminase: glsA (IAG42_32815); carbamoyl-phosphate synthase large subunit: carB; carbamoyl-phosphate synthase small subunit: carA; phosphoribosylformylglycinamidine synthase subunit PurQ / glutaminase: purQ.
  L-Glutamate <=> D-Glutamate (R00260, EC 5.1.1.3). Catalysed by glutamate racemase: IAG42_31970.
  2-Oxoglutarate <=> L-Glutamate. 2 L-Glutamate + NADP+ <=> L-Glutamine + 2-Oxoglutarate + NADPH + H+ (R00114, EC 1.4.1.13). Catalysed by glutamate synthase (NADPH) large chain: gltB; glutamate synthase (NADPH) small chain: IAG42_26515, IAG42_27000.
  L-Glutamate <=> (S)-1-Pyrroline-5-carboxylate. (S)-1-Pyrroline-5-carboxylate + NAD+ + 2 H2O <=> L-Glutamate + NADH + H+ (R00707, EC 1.2.1.88). Catalysed by 1-pyrroline-5-carboxylate dehydrogenase: pruA.
  2-Oxoglutarate <=> L-Glutamate. L-Glutamate + NAD+ + H2O <=> 2-Oxoglutarate + Ammonia + NADH + H+ (R00243, EC 1.4.1.2, 1.4.1.3). Catalysed by glutamate dehydrogenase (NAD(P)+): IAG42_05240; glutamate dehydrogenase: IAG42_21420.
  Glycine + 2-Oxoglutarate <=> Glyoxylate + L-Glutamate. Glycine + H2O + Oxygen <=> Glyoxylate + Ammonia + Hydrogen peroxide (R00366, EC 1.4.3.3). Catalysed by D-amino-acid oxidase: IAG42_05450.
  Glyoxylate <=> 2-Hydroxy-3-oxopropanoate. 2 Glyoxylate <=> 2-Hydroxy-3-oxopropanoate + CO2 (R00013, EC 4.1.1.47). Catalysed by tartronate-semialdehyde synthase: gcl (IAG42_07045).
  (4R)-4-Hydroxy-2-oxoglutarate <=> L-erythro-4-Hydroxyglutamate. L-erythro-4-Hydroxyglutamate + 2-Oxoglutarate <=> (4R)-4-Hydroxy-2-oxoglutarate + L-Glutamate (R05052, EC 2.6.1.1). Catalysed by aspartate aminotransferase: IAG42_14415.
  L-erythro-4-Hydroxyglutamate <=> L-1-Pyrroline-3-hydroxy-5-carboxylate. L-1-Pyrroline-3-hydroxy-5-carboxylate + NAD+ + 2 H2O <=> L-erythro-4-Hydroxyglutamate + NADH + H+ (R04444, EC 1.2.1.88). Catalysed by 1-pyrroline-5-carboxylate dehydrogenase: pruA.
  L-erythro-4-Hydroxyglutamate <=> L-1-Pyrroline-3-hydroxy-5-carboxylate. L-1-Pyrroline-3-hydroxy-5-carboxylate + NADP+ + 2 H2O <=> L-erythro-4-Hydroxyglutamate + NADPH + H+ (R04445, EC 1.2.1.88). Catalysed by 1-pyrroline-5-carboxylate dehydrogenase: pruA.
  L-erythro-4-Hydroxyglutamate <=> L-4-Hydroxyglutamate semialdehyde. L-erythro-4-Hydroxyglutamate + NADH + H+ <=> L-4-Hydroxyglutamate semialdehyde + NAD+ + H2O (R05051, EC 1.2.1.88). Catalysed by 1-pyrroline-5-carboxylate dehydrogenase: pruA.
  Glyoxylate <=> Glycolate. Glycolate + Acceptor <=> Glyoxylate + Reduced acceptor (R00476, EC 1.1.99.14). Catalysed by glycolate dehydrogenase FAD-linked subunit: IAG42_21775.
  Hydroxypyruvate <=> 2-Hydroxy-3-oxopropanoate (R01394, EC 5.3.1.22). Catalysed by hydroxypyruvate isomerase: IAG42_07025.
  Glycine <=> L-2-Amino-3-oxobutanoic acid. Acetyl-CoA + Glycine <=> CoA + L-2-Amino-3-oxobutanoic acid (R00371, EC 2.3.1.29). Catalysed by glycine C-acetyltransferase: IAG42_05115.
  Glycine <=> L-Threonine. L-Threonine <=> Glycine + Acetaldehyde (R00751, EC 4.1.2.48). Catalysed by threonine aldolase: IAG42_31720.
  L-Threonine <=> L-2-Amino-3-oxobutanoic acid. L-Threonine + NAD+ <=> L-2-Amino-3-oxobutanoic acid + NADH + H+ (R01465, EC 1.1.1.103). Catalysed by threonine 3-dehydrogenase: tdh (IAG42_05120).
  Ammonia <=> Carbamoyl phosphate. ATP + Ammonia + HCO3- <=> ADP + Carbamoyl phosphate + H2O (R00150, EC 2.7.2.2). Catalysed by carbamate kinase: IAG42_04910, IAG42_32865.
  (S)-Lactate <=> Acetate. (S)-Lactate + Oxygen <=> Acetate + CO2 + H2O (R00319, EC 1.13.12.4). Catalysed by lactate 2-monooxygenase: IAG42_03880.
  Acetate <=> Acetyl-CoA. ATP + Acetate + CoA <=> ADP + Acetyl-CoA + Orthophosphate (R00229, EC 6.2.1.13). Catalysed by acetate---CoA ligase (ADP-forming): IAG42_15235.
  Acetate <=> Acetyl adenylate. ATP + Acetate <=> Diphosphate + Acetyl adenylate (R00316, EC 6.2.1.1). Catalysed by acetyl-CoA synthetase: IAG42_07065, acs, IAG42_37150.
  Acetyl adenylate <=> Acetyl-CoA. Acetyl adenylate + CoA <=> AMP + Acetyl-CoA (R00236, EC 6.2.1.1). Catalysed by acetyl-CoA synthetase: IAG42_07065, acs, IAG42_37150.
  Acetaldehyde <=> Acetate. Acetaldehyde + NAD+ + H2O <=> Acetate + NADH + H+ (R00710, EC 1.2.1.3). Catalysed by aldehyde dehydrogenase (NAD+): IAG42_03465, IAG42_13135, IAG42_19505, IAG42_24980, IAG42_28415.
  Acetaldehyde <=> Acetate. Acetaldehyde + NADP+ + H2O <=> Acetate + NADPH + H+ (R00711, EC 1.2.1.-). Catalysed by aldehyde dehydrogenase: IAG42_02190.
  Phosphonoacetate <=> Acetate. Phosphonoacetate + H2O <=> Acetate + Orthophosphate (R00318, EC 3.11.1.2). Catalysed by phosphonoacetate hydrolase: phnA (IAG42_18295).
  Acetyl phosphate <=> Acetate. Acetyl phosphate + H2O <=> Acetate + Orthophosphate (R00317, EC 3.6.1.7). Catalysed by acylphosphatase: IAG42_09735.
  Pyruvate <=> (R)-Lactate. (R)-Lactate + Acceptor <=> Pyruvate + Reduced acceptor (R00297, EC 1.1.99.6). Catalysed by D-lactate dehydrogenase: IAG42_31055.
  Pyruvate <=> (R)-Lactate. (R)-Lactate + NAD+ <=> Pyruvate + NADH + H+ (R00704, EC 1.1.1.28). Catalysed by D-lactate dehydrogenase: IAG42_26025.
  Pyruvate <=> L-Cysteine. L-Cysteine + H2O <=> Hydrogen sulfide + Pyruvate + Ammonia (R00782, EC 4.4.1.13). Catalysed by cysteine-S-conjugate beta-lyase: IAG42_18805, IAG42_32165.
  L-Cystine <=> Thiocysteine. L-Cystine + H2O <=> Pyruvate + Ammonia + Thiocysteine (R02408, EC 4.4.1.13). Catalysed by cysteine-S-conjugate beta-lyase: IAG42_18805, IAG42_32165.
  L-Cysteate <=> 3-Sulfopyruvate. L-Cysteate + 2-Oxoglutarate <=> 3-Sulfopyruvate + L-Glutamate (R02433, EC 2.6.1.1). Catalysed by aspartate aminotransferase: IAG42_14415.
  D-Alanine <=> D-Alanyl-D-alanine. ATP + 2 D-Alanine <=> ADP + Orthophosphate + D-Alanyl-D-alanine (R01150, EC 6.3.2.4). Catalysed by D-alanine-D-alanine ligase: IAG42_09835.
  Pyruvate <=> Mercaptopyruvate. Mercaptopyruvate + Thioredoxin <=> Hydrogen sulfide + Pyruvate + Thioredoxin disulfide (R03105, EC 2.8.1.2). Catalysed by thiosulfate/3-mercaptopyruvate sulfurtransferase: IAG42_08470, IAG42_16380.
  Pyruvate <=> Acetate. Pyruvate + Ubiquinone + H2O <=> Acetate + Ubiquinol + CO2 (R03145, EC 1.2.5.1). Catalysed by pyruvate dehydrogenase (quinone): IAG42_03415, IAG42_07340.
  3-Sulfinylpyruvate <=> 3-Sulfino-L-alanine. 3-Sulfino-L-alanine + 2-Oxoglutarate <=> 3-Sulfinylpyruvate + L-Glutamate (R02619, EC 2.6.1.1). Catalysed by aspartate aminotransferase: IAG42_14415.
  L-Cysteine + [Enzyme]-cysteine <=> [Enzyme]-S-sulfanylcysteine. [Enzyme]-cysteine + L-Cysteine <=> [Enzyme]-S-sulfanylcysteine + L-Alanine (R07460, EC 2.8.1.7). Catalysed by cysteine desulfurase: IAG42_10405, IAG42_25855.
  3-Sulfino-L-alanine <=> Hypotaurine. 3-Sulfino-L-alanine <=> Hypotaurine + CO2 (R02466, EC 4.1.1.15). Catalysed by glutamate decarboxylase: IAG42_19535.
  Taurine <=> L-Cysteate. L-Cysteate <=> Taurine + CO2 (R01682, EC 4.1.1.15). Catalysed by glutamate decarboxylase: IAG42_19535.
  Taurine <=> Sulfoacetaldehyde. Taurine + 2-Oxoglutarate <=> Sulfoacetaldehyde + L-Glutamate (R01684, EC 2.6.1.55). Catalysed by taurine---2-oxoglutarate transaminase: IAG42_18880.
  Mercaptopyruvate <=> L-Cysteine. L-Cysteine + 2-Oxoglutarate <=> Mercaptopyruvate + Glutamate (R00896, EC 2.6.1.1). Catalysed by aspartate aminotransferase: IAG42_14415.
  Phosphoenolpyruvate <=> Pyruvate. Nucleoside triphosphate + Pyruvate <=> NDP + Phosphoenolpyruvate (R02320, EC 2.7.1.40). Catalysed by pyruvate kinase: pyk.
  Phosphoenolpyruvate <=> Enolpyruvoyl-2-diphospho-5'-guanosine. Phosphoenolpyruvate + GTP <=> Enolpyruvoyl-2-diphospho-5'-guanosine + Diphosphate (R12646, EC 2.7.7.105). Catalysed by 2-phospho-L-lactate/phosphoenolpyruvate guanylyltransferase: cofC.
  Enolpyruvoyl-2-diphospho-5'-guanosine <=> Dehydro coenzyme F420-0. Enolpyruvoyl-2-diphospho-5'-guanosine + 7,8-Didemethyl-8-hydroxy-5-deazariboflavin <=> GMP + Dehydro coenzyme F420-0 (R12648, EC 2.7.8.28). Catalysed by LPPG:FO 2-phospho-L-lactate transferase: IAG42_21215.
  Dehydro coenzyme F420-0 <=> Coenzyme F420-0. Coenzyme F420-0 + FMN <=> Dehydro coenzyme F420-0 + Reduced FMN (R12720, EC 1.3.8.17). Catalysed by dehydro coenzyme F420 reductase / coenzyme F420-0:L-glutamate ligase / coenzyme F420-1:gamma-L-glutamate ligase: IAG42_21210.
  Oxaloacetate <=> L-Aspartate. L-Aspartate + H2O + Oxygen <=> Oxaloacetate + Ammonia + Hydrogen peroxide (R00357, EC 1.4.3.16). Catalysed by L-aspartate oxidase: IAG42_19715.
  2-Oxoglutarate <=> Succinyl-CoA. 2-Oxoglutarate + CoA + NAD+ <=> Succinyl-CoA + CO2 + NADH + H+ (R08549, EC 1.2.1.105). Catalysed by dihydrolipoyl dehydrogenase: lpdA; multifunctional 2-oxoglutarate metabolism enzyme: IAG42_11360.
  D-Glutamate <=> D-Glutamine. D-Glutamine + H2O <=> D-Glutamate + Ammonia (R01579, EC 3.5.1.2). Catalysed by glutaminase: glsA; phosphoribosylformylglycinamidine synthase subunit PurQ / glutaminase: purQ.
  (3S)-Citramalyl-CoA <=> (S)-2-Methylmalate. Succinyl-CoA + (S)-2-Methylmalate <=> Succinate + (3S)-Citramalyl-CoA (R03154, EC 2.8.3.22). Catalysed by itaconate CoA-transferase: IAG42_32030.
  2-Methylpropanoyl-CoA <=> 2-Methylprop-2-enoyl-CoA. 2-Methylpropanoyl-CoA + Acceptor <=> 2-Methylprop-2-enoyl-CoA + Reduced acceptor (R02661, EC 1.3.8.5, 1.3.8.7). Catalysed by acyl-CoA dehydrogenase: IAG42_05230, IAG42_08180, IAG42_28525, IAG42_32345, IAG42_33155; short-chain 2-methylacyl-CoA dehydrogenase: IAG42_22720.
  2-Methylprop-2-enoyl-CoA <=> (S)-3-Hydroxyisobutyryl-CoA. 2-Methylprop-2-enoyl-CoA + H2O <=> (S)-3-Hydroxyisobutyryl-CoA (R04224, EC 4.2.1.17). Catalysed by enoyl-CoA hydratase: IAG42_10565; 3-hydroxyacyl-CoA dehydrogenase / enoyl-CoA hydratase / 3-hydroxybutyryl-CoA epimerase: IAG42_05495.
  (S)-3-Hydroxyisobutyrate <=> (S)-Methylmalonate semialdehyde. (S)-3-Hydroxyisobutyrate + NAD+ <=> (S)-Methylmalonate semialdehyde + NADH + H+ (R05066, EC 1.1.1.31). Catalysed by 3-hydroxyisobutyrate dehydrogenase: IAG42_30550.
  (S)-Methylmalonate semialdehyde <=> Propanoyl-CoA. (S)-Methylmalonate semialdehyde + CoA + NAD+ <=> Propanoyl-CoA + CO2 + NADH + H+ (R00935, EC 1.2.1.27). Catalysed by malonate-semialdehyde dehydrogenase (acetylating) / methylmalonate-semialdehyde dehydrogenase: mmsA.
  (S)-Methylmalonate semialdehyde <=> Methylmalonate. (S)-Methylmalonate semialdehyde + NAD+ + H2O <=> Methylmalonate + NADH + H+ (R03869, EC 1.2.1.3). Catalysed by aldehyde dehydrogenase (NAD+): IAG42_03465, IAG42_13135, IAG42_19505, IAG42_24980, IAG42_28415.
  (S)-Methylmalonate semialdehyde <=> L-3-Aminoisobutanoate. L-3-Aminoisobutanoate + 2-Oxoglutarate <=> (S)-Methylmalonate semialdehyde + L-Glutamate (R04188, EC 2.6.1.22). Catalysed by 4-aminobutyrate aminotransferase / (S)-3-amino-2-methylpropionate transaminase / 5-aminovalerate transaminase: gabT.
  2-Methylpropanoyl-CoA <=> [Dihydrolipoyllysine-residue (2-methylpropanoyl)transferase] S-(2-methylpropanoyl)dihydrolipoyllysine. 2-Methylpropanoyl-CoA + Enzyme N6-(dihydrolipoyl)lysine <=> CoA + [Dihydrolipoyllysine-residue (2-methylpropanoyl)transferase] S-(2-methylpropanoyl)dihydrolipoyllysine (R02662, EC 2.3.1.168). Catalysed by 2-oxoisovalerate dehydrogenase E2 component (dihydrolipoyl transacylase): IAG42_18090, IAG42_18165.
  Phenylpyruvate <=> 2-Hydroxyphenylacetate. Phenylpyruvate + Oxygen <=> 2-Hydroxyphenylacetate + CO2 (R01372, EC 1.13.11.27). Catalysed by 4-hydroxyphenylpyruvate dioxygenase: hppD.
  2-Phenylacetamide <=> Phenylacetic acid. 2-Phenylacetamide + H2O <=> Phenylacetic acid + Ammonia (R02540, EC 3.5.1.4). Catalysed by amidase: IAG42_02960, IAG42_04075, IAG42_05750, IAG42_34280, IAG42_35755.
  Benzene-1,2,4-triol <=> 2-Maleylacetate. Benzene-1,2,4-triol + Oxygen <=> 2-Maleylacetate (R03891, EC 1.13.11.37). Catalysed by hydroxyquinol 1,2-dioxygenase: IAG42_02970.
  Benzene-1,2,4-triol <=> 3-Hydroxy-cis,cis-muconate. Benzene-1,2,4-triol + Oxygen <=> 3-Hydroxy-cis,cis-muconate (R04061, EC 1.13.11.37). Catalysed by hydroxyquinol 1,2-dioxygenase: IAG42_02970.
  Maleylpyruvate <=> 3-Fumarylpyruvate (R03868, EC 5.2.1.4). Catalysed by maleylpyruvate isomerase: IAG42_27130.
  L-Phenylalanine <=> 2-Phenylacetamide. L-Phenylalanine + Oxygen <=> 2-Phenylacetamide + CO2 (R00698, EC 1.11.1.21). Catalysed by catalase-peroxidase: katG (IAG42_11720).
  L-Tyrosine + 3,4-Dihydroxy-L-phenylalanine <=> Dopaquinone. 3,4-Dihydroxy-L-phenylalanine + L-Tyrosine + Oxygen <=> Dopaquinone + 3,4-Dihydroxy-L-phenylalanine + H2O (R02078, EC 1.14.18.1). Catalysed by tyrosinase: IAG42_15550.
  4-Hydroxyphenylglyoxylate <=> L-4-Hydroxyphenylglycine. 4-Hydroxyphenylglyoxylate + L-Tyrosine <=> L-4-Hydroxyphenylglycine + 3-(4-Hydroxyphenyl)pyruvate (R06626, EC 2.6.1.103). Catalysed by (S)-3,5-dihydroxyphenylglycine transaminase: IAG42_36490.
  Mandelonitrile <=> Prunasin. Prunasin + H2O <=> Mandelonitrile + D-Glucose (R02558, EC 3.2.1.21). Catalysed by beta-glucosidase: IAG42_04830, IAG42_36110; beta-glucosidase: IAG42_19035, IAG42_22600, IAG42_24040.
  Prunasin <=> Amygdalin. Prunasin + D-Glucose <=> Amygdalin + H2O (R02985, EC 3.2.1.21). Catalysed by beta-glucosidase: IAG42_04830, IAG42_36110; beta-glucosidase: IAG42_19035, IAG42_22600, IAG42_24040.
  Quercetin <=> Isoquercitrin. Isoquercitrin + H2O <=> Quercetin + beta-D-Glucose (R13065, EC 3.2.1.21). Catalysed by beta-glucosidase: IAG42_04830, IAG42_36110; beta-glucosidase: IAG42_19035, IAG42_22600, IAG42_24040.
  4-Coumaryl alcohol <=> p-Hydroxyphenyl lignin (R04007, EC 1.11.1.21). Catalysed by catalase-peroxidase: katG.
  Coniferyl alcohol <=> Guaiacyl lignin (R02596, EC 1.11.1.21). Catalysed by catalase-peroxidase: katG.
  Sinapyl alcohol <=> Syringyl lignin (R03919, EC 1.11.1.21). Catalysed by catalase-peroxidase: katG.
  Itaconate <=> Itaconyl-CoA. ATP + Itaconate + CoA <=> ADP + Orthophosphate + Itaconyl-CoA (R02404, EC 6.2.1.5). Catalysed by succinyl-CoA synthetase alpha subunit: sucD; succinyl-CoA synthetase beta subunit: sucC.
  Itaconate <=> Itaconyl-CoA. Succinyl-CoA + Itaconate <=> Succinate + Itaconyl-CoA (R02407, EC 2.8.3.-). Catalysed by itaconate CoA-transferase: IAG42_32030.
  D-Fructose 6-phosphate <=> D-Fructose 1,6-bisphosphate. Diphosphate + D-Fructose 6-phosphate <=> Orthophosphate + D-Fructose 1,6-bisphosphate (R00764, EC 2.7.1.90). Catalysed by ATP-dependent phosphofructokinase / diphosphate-dependent phosphofructokinase: IAG42_10770, IAG42_30870.
  GTP <=> Guanosine 3'-diphosphate 5'-triphosphate. ATP + GTP <=> AMP + Guanosine 3'-diphosphate 5'-triphosphate (R00429, EC 2.7.6.5). Catalysed by GTP diphosphokinase / guanosine-3',5'-bis(diphosphate) 3'-diphosphatase: IAG42_08750, IAG42_29570.
  Guanosine 3'-diphosphate 5'-triphosphate <=> Guanosine 3',5'-bis(diphosphate). Guanosine 3'-diphosphate 5'-triphosphate + H2O <=> Guanosine 3',5'-bis(diphosphate) + Orthophosphate (R03409, EC 3.6.1.11, 3.6.1.40). Catalysed by exopolyphosphatase / guanosine-5'-triphosphate,3'-diphosphate pyrophosphatase: IAG42_19860, IAG42_20890.
  Guanosine 3',5'-bis(diphosphate) <=> GDP. Guanosine 3',5'-bis(diphosphate) + H2O <=> GDP + Diphosphate (R00336, EC 3.1.7.2). Catalysed by GTP diphosphokinase / guanosine-3',5'-bis(diphosphate) 3'-diphosphatase: IAG42_08750, IAG42_29570.
  GDP <=> GTP. GTP + Pyruvate <=> GDP + Phosphoenolpyruvate (R00430, EC 2.7.1.40). Catalysed by pyruvate kinase: pyk.
  GTP <=> 3',5'-Cyclic GMP. GTP <=> 3',5'-Cyclic GMP + Diphosphate (R00434, EC 4.6.1.1). Catalysed by adenylate cyclase: IAG42_13055.
  Guanine <=> GMP. GMP + Diphosphate <=> Guanine + 5-Phospho-alpha-D-ribose 1-diphosphate (R01229, EC 2.4.2.8). Catalysed by hypoxanthine phosphoribosyltransferase: hpt (IAG42_19580).
  Xanthine <=> Xanthosine 5'-phosphate. Xanthosine 5'-phosphate + Diphosphate <=> Xanthine + 5-Phospho-alpha-D-ribose 1-diphosphate (R02142, EC 2.4.2.8). Catalysed by hypoxanthine phosphoribosyltransferase: hpt.
  Xanthosine 5'-phosphate <=> Xanthosine. Xanthosine 5'-phosphate + H2O <=> Xanthosine + Orthophosphate (R02719, EC 3.1.3.5). Catalysed by 5'-nucleotidase: IAG42_16440; 5'-nucleotidase: IAG42_22205; 5'/3'-nucleotidase: IAG42_36115.
  Xanthosine <=> Xanthine. Xanthosine + Orthophosphate <=> Xanthine + alpha-D-Ribose 1-phosphate (R02297, EC 2.4.2.1). Catalysed by purine-nucleoside phosphorylase: IAG42_13110.
  dGTP <=> dGMP. dGTP + H2O <=> dGMP + Diphosphate (R01855, EC 3.6.1.-). Catalysed by XTP/dITP diphosphohydrolase: rdgB (IAG42_21885).
  dGTP <=> Deoxyguanosine. dGTP + H2O <=> Deoxyguanosine + Triphosphate (R01856, EC 3.1.5.1). Catalysed by dGTPase: IAG42_24265.
  Deoxyguanosine <=> dGMP. dGMP + H2O <=> Deoxyguanosine + Orthophosphate (R01968, EC 3.1.3.5). Catalysed by 5'-nucleotidase: IAG42_16440; 5'-nucleotidase: IAG42_22205; 5'/3'-nucleotidase: IAG42_36115.
  Deoxyguanosine <=> Guanine. Deoxyguanosine + Orthophosphate <=> Guanine + 2-Deoxy-D-ribose 1-phosphate (R01969, EC 2.4.2.1). Catalysed by purine-nucleoside phosphorylase: IAG42_13110.
  Dihydrofolate <=> Folate. Dihydrofolate + NAD+ <=> Folate + NADH + H+ (R02235, EC 1.5.1.3). Catalysed by dihydrofolate reductase: IAG42_36180.
  Folate <=> Tetrahydrofolate. Tetrahydrofolate + 2 NAD+ <=> Folate + 2 NADH + 2 H+ (R00937, EC 1.5.1.3). Catalysed by dihydrofolate reductase: IAG42_36180.
  Tetrahydrofolate <=> 10-Formyltetrahydrofolate. 10-Formyltetrahydrofolate + H2O <=> Formate + Tetrahydrofolate (R00944, EC 3.5.1.10). Catalysed by formyltetrahydrofolate deformylase: purU (IAG42_03030), purU (IAG42_15345).
  Folinic acid <=> 5,10-Methenyltetrahydrofolate. ATP + Folinic acid + H+ <=> ADP + Orthophosphate + 5,10-Methenyltetrahydrofolate (R02301, EC 6.3.3.2). Catalysed by 5-formyltetrahydrofolate cyclo-ligase: IAG42_20400.
  Tetrahydrofolate <=> 10-Formyltetrahydrofolate. L-Methionyl-tRNA + 10-Formyltetrahydrofolate <=> Tetrahydrofolate + N-Formylmethionyl-tRNA (R03940, EC 2.1.2.9). Catalysed by methionyl-tRNA formyltransferase: IAG42_29760.
  Tetrahydrofolate <=> 5,10-Methenyltetrahydrofolate. 5'-Phosphoribosylglycinamide + 5,10-Methenyltetrahydrofolate + H2O <=> 5'-Phosphoribosyl-N-formylglycinamide + Tetrahydrofolate (R04326, EC 2.1.2.2). Catalysed by phosphoribosylglycinamide formyltransferase 1: IAG42_13670.
  Folate <=> Tetrahydrofolate. Tetrahydrofolate + 2 NADP+ <=> Folate + 2 NADPH + 2 H+ (R00940, EC 1.5.1.3). Catalysed by dihydrofolate reductase: IAG42_36180.
  Dihydrofolate <=> Folate. Dihydrofolate + NADP+ <=> Folate + NADPH + H+ (R02236, EC 1.5.1.3). Catalysed by dihydrofolate reductase: IAG42_36180.
  Thiosulfate <=> Sulfite. Thiosulfate + Cyanide ion <=> Sulfite + Thiocyanate (R01931, EC 2.8.1.1). Catalysed by thiosulfate/3-mercaptopyruvate sulfurtransferase: IAG42_08470, IAG42_16380.
  Adenylyl sulfate <=> P1,P4-Bis(5'-adenosyl)tetraphosphate. Adenylyl sulfate + ATP <=> Sulfate + P1,P4-Bis(5'-adenosyl)tetraphosphate (R01618, EC 2.7.7.53). Catalysed by ATP adenylyltransferase: IAG42_29485.
  AMP <=> Adenosine. ATP + Adenosine <=> ADP + AMP (R00185, EC 2.7.1.20). Catalysed by adenosine kinase: IAG42_25850, IAG42_36515.
  Adenosine <=> Adenine. Adenosine + Orthophosphate <=> Adenine + alpha-D-Ribose 1-phosphate (R01561, EC 2.4.2.1). Catalysed by purine-nucleoside phosphorylase: IAG42_13110; purine-nucleoside/S-methyl-5'-thioadenosine phosphorylase / adenosine deaminase: pgeF.
  AMP <=> Adenine. AMP + Diphosphate <=> Adenine + 5-Phospho-alpha-D-ribose 1-diphosphate (R00190, EC 2.4.2.7). Catalysed by adenine phosphoribosyltransferase: IAG42_29565.
  P1,P4-Bis(5'-adenosyl)tetraphosphate <=> ADP. ADP + ATP <=> Orthophosphate + P1,P4-Bis(5'-adenosyl)tetraphosphate (R00126, EC 2.7.7.53). Catalysed by ATP adenylyltransferase: IAG42_29485.
  ATP <=> 3',5'-Cyclic AMP. ATP <=> 3',5'-Cyclic AMP + Diphosphate (R00089, EC 4.6.1.1). Catalysed by adenylate cyclase: IAG42_13055.
  3',5'-Cyclic AMP <=> AMP. 3',5'-Cyclic AMP + H2O <=> AMP (R00191, EC 3.1.4.53). Catalysed by 3',5'-cyclic-AMP phosphodiesterase: IAG42_07890.
  dATP <=> dADP. dATP + Pyruvate <=> dADP + Phosphoenolpyruvate (R01138, EC 2.7.1.40). Catalysed by pyruvate kinase: pyk.
  dADP <=> dAMP. ATP + dAMP <=> ADP + dADP (R01547, EC 2.7.4.3). Catalysed by adenylate kinase: IAG42_14185.
  dAMP <=> Deoxyadenosine. dAMP + H2O <=> Deoxyadenosine + Orthophosphate (R02088, EC 3.1.3.5). Catalysed by 5'-nucleotidase: IAG42_16440; 5'-nucleotidase: IAG42_22205; 5'/3'-nucleotidase: IAG42_36115.
  Deoxyadenosine <=> Deoxyinosine. Deoxyadenosine + H2O <=> Deoxyinosine + Ammonia (R02556, EC 3.5.4.4). Catalysed by adenosine deaminase: IAG42_13205, IAG42_14420, IAG42_33510.
  Deoxyadenosine <=> Adenine. Deoxyadenosine + Orthophosphate <=> Adenine + 2-Deoxy-D-ribose 1-phosphate (R02557, EC 2.4.2.1). Catalysed by purine-nucleoside phosphorylase: IAG42_13110.
  Methanesulfonic acid <=> Sulfite. Methanesulfonic acid + Reduced FMN + Oxygen <=> FMN + Sulfite + H2O + Formaldehyde (R10206, EC 1.14.14.34, 1.14.14.5). Catalysed by FMN reductase: IAG42_15050; alkanesulfonate monooxygenase: IAG42_24395, IAG42_31080.
  L-Methionine <=> Methanethiol. L-Methionine + H2O <=> Methanethiol + Ammonia + 2-Oxobutanoate (R00654, EC 4.4.1.11). Catalysed by methionine-gamma-lyase: IAG42_30605.
  Cob(I)yrinate a,c diamide <=> Adenosyl cobyrinate a,c diamide. Cob(I)yrinate a,c diamide + ATP <=> Adenosyl cobyrinate a,c diamide + Triphosphate (R05220, EC 2.5.1.17). Catalysed by cob(I)alamin adenosyltransferase: IAG42_11005; cob(I)alamin adenosyltransferase: cobO.
  1-(5'-Phosphoribosyl)-5-amino-4-imidazolecarboxamide <=> 5-Amino-4-imidazolecarboxyamide. 1-(5'-Phosphoribosyl)-5-amino-4-imidazolecarboxamide + Diphosphate <=> 5-Amino-4-imidazolecarboxyamide + 5-Phospho-alpha-D-ribose 1-diphosphate (R04378, EC 2.4.2.7). Catalysed by adenine phosphoribosyltransferase: IAG42_29565.
  Hypoxanthine <=> Adenine. Adenine + H2O <=> Hypoxanthine + Ammonia (R01244, EC 3.5.4.2). Catalysed by adenine deaminase: IAG42_31580; adenine deaminase: IAG42_23945.
  Hypoxanthine <=> Deoxyinosine. Deoxyinosine + Orthophosphate <=> Hypoxanthine + 2-Deoxy-D-ribose 1-phosphate (R02748, EC 2.4.2.1). Catalysed by purine-nucleoside phosphorylase: IAG42_13110.
  IMP <=> Hypoxanthine. IMP + Diphosphate <=> Hypoxanthine + 5-Phospho-alpha-D-ribose 1-diphosphate (R01132, EC 2.4.2.8). Catalysed by hypoxanthine phosphoribosyltransferase: hpt.
  IMP <=> GMP. IMP + Ammonia + NADP+ <=> GMP + NADPH + H+ (R01134, EC 1.7.1.7). Catalysed by GMP reductase: IAG42_29790.
